One subsystem of EMBL GEMs Kurthia senegalensis type strain JC8E, a genome-scale metabolic model of Kurthia senegalensis type strain JC8E: 4 reactions.
The model file names no subsystems; reactions are grouped by the subsystem or pathway that their identifiers have in BiGG, VMH, KEGG or MetaCyc, so a group may be only a fragment of its pathway.

- ATP + 7 CoA + 6 FAD + 6 H2O + 6 NAD+ + Tetradecanoate (n-C14:0) => 7 Acetyl-CoA + AMP + 6 FADH2 + 6 H+ + 6 NADH + Diphosphate in the cytosol. Fatty acid oxidation (tetradecanoate), no gene assigned.
- ATP + 8 CoA + 6 FAD + 7 H2O + Hexadecenoate (n-C16:1) + 7 NAD+ => 8 Acetyl-CoA + AMP + 6 FADH2 + 7 H+ + 7 NADH + Diphosphate in the cytosol. FAO11, no gene assigned.
- H2O + Phosphatidylethanolamine (dioctadecanoyl, n-C18:0) => 2-Acyl-sn-glycero-3-phosphoethanolamine (n-C18:0) + H+ + Octadecanoate (n-C18:0) in the cytosol. PLIPA1E180 (EC 3.1.1.32), no gene assigned.
- ATP + 9 CoA + 8 FAD + 8 H2O + 8 NAD+ + Octadecanoate (n-C18:0) => 9 Acetyl-CoA + AMP + 8 FADH2 + 8 H+ + 8 NADH + Diphosphate in the cytosol. Fatty acid oxidation (octadecanoate), no gene assigned.

Subsystem: Fatty Acid Metabolism